Pentose phosphate pathway in Bacillus cereus IS075
Subsystem of AGORA2 Bacillus cereus IS075, a genome-scale metabolic model of Bacillus cereus IS075, version 2.01. It holds 23 reactions and 37 genes.

reaction | equation | compartment | EC | gene rule | PMID
DRBK: Deoxyribokinase | ATP + 2-deoxy-D-ribose -> 2-deoxy-D-ribose 5-phosphate(2-) + ADP + proton | cytosol | 2.7.1.15 | IAU_RS26310 or WP_001132854.1 | -
DRPAr: 2-Deoxy-D-ribose-5-phosphate acetaldehyde-lyase | 2-deoxy-D-ribose 5-phosphate(2-) <-> Acetaldehyde + Glyceraldehyde 3-phosphate | cytosol | 4.1.2.4 | IAU_RS07010 | -
TALA: Transaldolase | Glyceraldehyde 3-phosphate + Sedoheptulose 7-phosphate <-> D-Erythrose 4-phosphate + D-Fructose 6-phosphate | cytosol | 2.2.1.2 | 718220.3.1186_41.peg or 718220.3.5067_41.peg | -
FBA3: Sedoheptulose 1,7-bisphosphate D-glyceraldehyde-3-phosphate-lyase | Sedoheptulose 1,7-bisphosphate <-> Dihydroxyacetone phosphate + D-Erythrose 4-phosphate | cytosol | 4.1.2.13 | IAU_RS17705 | -
TKT2: Transketolase | D-Erythrose 4-phosphate + D-xylulose 5-phosphate(2-) <-> D-Fructose 6-phosphate + Glyceraldehyde 3-phosphate | cytosol | 2.2.1.1 | 718220.3.1188_42.peg or 718220.3.1507_42.peg | -
TDPGAT: D-xylulose-5-phosphate:thiamin diphosphate glycolaldehydetransferase | proton + Thiamine diphosphate + D-xylulose 5-phosphate(2-) <-> alpha,beta-Dihydroxyethyl-ThDP + Glyceraldehyde 3-phosphate | cytosol | - | WP_000366459.1 | -
TKT1: Transketolase | alpha-D-Ribose 5-phosphate + D-xylulose 5-phosphate(2-) <-> Glyceraldehyde 3-phosphate + Sedoheptulose 7-phosphate | cytosol | 2.2.1.1 | 718220.3.1188_42.peg or 718220.3.1507_42.peg | -
PFK_3: ATPSedoheptulose 7-phosphate 1-phosphotransferase | ATP + Sedoheptulose 7-phosphate -> ADP + proton + Sedoheptulose 1,7-bisphosphate | cytosol | 2.7.1.11 | IAU_RS15330 or (WP_000148224.1 or IAU_RS29900 or IAU_RS29905) | -
r0570: 2-Deoxy-D-Ribose 1-Phosphate 1, 5-Phosphomutase Ec:5.4.2.7 | 2-Deoxy-D-ribose 1-phosphate <-> 2-deoxy-D-ribose 5-phosphate(2-) | cytosol | 5.4.2.7 | (IAU_RS12850 or WP_001046083.1) or (IAU_RS04950 or WP_000902136.1) | -
G6PBDH: beta-D-Glucose-6-phosphateNADP+ 1-oxoreductase | beta-D-glucose 6-phosphate + Nicotinamide adenine dinucleotide phosphate <-> 6-phospho-D-glucono-1,5-lactone + proton + Nicotinamide adenine dinucleotide phosphate - reduced | cytosol | 1.1.1.49 | 718220.3.1189_46.peg | -
PGL: 6-Phosphogluconolactonase | 6-phospho-D-glucono-1,5-lactone + Water -> 6-Phospho-D-gluconate + proton | cytosol | 3.1.1.31 | 718220.3.1183_32.peg | -
GND: Phosphogluconate Dehydrogenase | 6-Phospho-D-gluconate + Nicotinamide adenine dinucleotide phosphate -> Carbon dioxide + Nicotinamide adenine dinucleotide phosphate - reduced + D-ribulose 5-phosphate(2-) | cytosol | 1.1.1.351, 1.1.1.44 | 718220.3.1187_18.peg or 718220.3.170_18.peg or 718220.3.5412_18.peg | -
RPE: Ribulose 5-Phosphate 3-Epimerase | D-ribulose 5-phosphate(2-) <-> D-xylulose 5-phosphate(2-) | cytosol | 5.1.3.1 | (IAU_RS22315 or WP_000589966.1) or (IAU_RS10010 or WP_000451992.1) | -
RPI: Ribose-5-Phosphate Isomerase | alpha-D-Ribose 5-phosphate <-> D-ribulose 5-phosphate(2-) | cytosol | 5.3.1.6 | 718220.3.3968_40.peg or 718220.3.628_39.peg | -
G6PDH2: glucose 6-phosphate dehydrogenase | D-Glucose 6-phosphate + Nicotinamide adenine dinucleotide phosphate -> 6-phospho-D-glucono-1,5-lactone + proton + Nicotinamide adenine dinucleotide phosphate - reduced | cytosol | - | 718220.3.1189_46.peg | -
GNOX: beta-D-Glucose:NAD+ 1-oxoreductase | beta D-glucose + Nicotinamide adenine dinucleotide <-> Gluconolactone + proton + Nicotinamide adenine dinucleotide - reduced | cytosol | 1.1.1.47 | 718220.3.3346_16.peg or 718220.3.5478_16.peg | -
G15LACH: D-Glucono-1,5-lactone lactonohydrolase | Gluconolactone + Water <-> D-gluconate + proton | cytosol | 3.1.1.17 | IAU_RS03780 | -
GNK: gluconokinase | ATP + D-gluconate -> 6-Phospho-D-gluconate + ADP + proton | cytosol | 2.7.1.12 | (IAU_RS00145 or IAU_RS27070) or (IAU_RS27070 or IAU_RS00145) | -
GNOXy: beta-D-Glucose:NADP+ 1-oxoreductase | beta D-glucose + Nicotinamide adenine dinucleotide phosphate <-> Gluconolactone + proton + Nicotinamide adenine dinucleotide phosphate - reduced | cytosol | 1.1.1.47 | 718220.3.3346_16.peg or 718220.3.5478_16.peg | -
PPM: Phosphopentomutase | alpha-D-Ribose 1-phosphate <-> alpha-D-Ribose 5-phosphate | cytosol | 5.4.2.-, 5.4.2.2, 5.4.2.7 | (IAU_RS12850 or WP_001046083.1) or (WP_000902136.1 or IAU_RS04950) | -
PRPPS: Phosphoribosylpyrophosphate Synthetase | ATP + alpha-D-Ribose 5-phosphate <-> AMP + proton + 5-Phospho-alpha-D-ribose 1-diphosphate | cytosol | 2.7.6.1 | WP_000107420.1 or IAU_RS29065 | -
RBK: Ribokinase | ATP + D-ribose -> ADP + proton + alpha-D-Ribose 5-phosphate | cytosol | 2.7.1.15 | IAU_RS26310 or WP_001132854.1 | -
RBK_D: D-Ribulokinase | ATP + D-ribulose -> ADP + proton + D-ribulose 5-phosphate(2-) | cytosol | 2.7.1.47 | IAU_RS24990 or WP_001080178.1 | -

Genes: IAU_RS26310, WP_001132854.1, IAU_RS07010, IAU_RS17705, IAU_RS03780, 718220.3.1189_46.peg, 718220.3.1187_18.peg, 718220.3.170_18.peg, 718220.3.5412_18.peg, IAU_RS00145, IAU_RS27070, 718220.3.3346_16.peg, 718220.3.5478_16.peg, IAU_RS15330, WP_000148224.1, IAU_RS29900, IAU_RS29905, 718220.3.1183_32.peg, IAU_RS12850, WP_001046083.1, WP_000902136.1, IAU_RS04950, WP_000107420.1, IAU_RS29065, IAU_RS24990, WP_001080178.1, IAU_RS22315, WP_000589966.1, IAU_RS10010, WP_000451992.1, 718220.3.3968_40.peg, 718220.3.628_39.peg, 718220.3.1186_41.peg, 718220.3.5067_41.peg, WP_000366459.1, 718220.3.1188_42.peg, 718220.3.1507_42.peg